Purine catabolism in Streptococcus pneumoniae PCS8106
Subsystem of AGORA2 Streptococcus pneumoniae PCS8106, a genome-scale metabolic model of Streptococcus pneumoniae PCS8106, version 2.01. It holds 7 reactions and 6 genes.

reaction | equation | compartment | EC | gene rule | PMID
5aizc decarboxylase | 5-amino-1-(5-phospho-D-ribosyl)imidazole-4-carboxylate + H+ -> 5-amino-1-(5-phospho-D-ribosyl)imidazole + CO2 | cytosol | 4.1.1.21 | (PCS8106_RS07395 and PCS8106_RS07400) or PCS8106_RS07395 or PCS8106_RS07400 | -
Purine-Nucleoside Phosphorylase (Deoxyadenosine) | 2-deoxyadenosine + phosphate <-> 2-Deoxy-D-ribose 1-phosphate + Adenine | cytosol | 2.4.2.1 | PCS8106_RS05735 or PCS8106_RS05725 | -
Purine-Nucleoside Phosphorylase (Deoxyguanosine) | Deoxyguanosine + phosphate <-> 2-Deoxy-D-ribose 1-phosphate + Guanine | cytosol | 2.4.2.1, 2.4.2.4 | PCS8106_RS05735 or PCS8106_RS05725 | -
Purine-Nucleoside Phosphorylase (Deoxyinosine) | Deoxyinosine + phosphate <-> 2-Deoxy-D-ribose 1-phosphate + Hypoxanthine | cytosol | 2.4.2.1, 2.4.2.4 | PCS8106_RS05735 or PCS8106_RS05725 | -
Purine-Nucleoside Phosphorylase (Inosine) | Inosine + phosphate <-> Hypoxanthine + alpha-D-Ribose 1-phosphate | cytosol | 2.4.2.1, 2.4.2.15 | PCS8106_RS05725 or PCS8106_RS05735 | -
Purine-Nucleoside Phosphorylase (Guanosine) | Guanosine + phosphate <-> Guanine + alpha-D-Ribose 1-phosphate | cytosol | 2.4.2.1, 2.4.2.15 | PCS8106_RS05735 or PCS8106_RS05725 | -
xanthine phosphoribosyltransferase | 5-Phospho-alpha-D-ribose 1-diphosphate + Xanthine -> Diphosphate + Xanthosine 5-phosphate | cytosol | 2.4.2.22, 2.4.2.8 | PCS8106_RS09975 or PCS8106_RS07795 | -